One subsystem of Mada85 (Talon-Jost/SynCom), a genome-scale metabolic model of an organism or community that the file does not name: 3 reactions and 2 genes.

1. Fe2+:NAD+ oxidoreductase, EC 1.16.1.7
   NADH + 2 fe3 -> H+ + NAD + 2 Fe2+  (cytosol)

2. Superoxide:superoxide oxidoreductase, EC 1.15.1.1
   2 H+ + 2 O2- -> H2O2 + O2  (cytosol)
   Genes: gnl_DSMZ_unitig_0_quiver_consensus_2840746_2840162

3. L-methionine:2-oxo-acid aminotransferase, EC 2.6.1.88
   L-Methionine + 2-Oxo acid <-> H+ + L-Amino acid + 4-methylthio 2-oxobutyrate  (cytosol)
   Genes: gnl_DSMZ_unitig_0_quiver_consensus_1013867_1012731

Genes: gnl_DSMZ_unitig_0_quiver_consensus_2840746_2840162, gnl_DSMZ_unitig_0_quiver_consensus_1013867_1012731

Subsystem: ethylene biosynthesis III (microbes)